Membrane Lipid Metabolism in an organism or community that the file does not name
Subsystem of target_model_Cluster09_nrps_t1pks (kaist-sbml/gem), a genome-scale metabolic model of an organism or community that the file does not name. It holds 45 reactions and 54 genes.

1. acetyl-CoA acyltransferase (hexadecanoyl-CoA) (r) (ACACT8r)
   CoA + 3-Oxooctadecanoyl-CoA ⇌ Acetyl-CoA + Palmitoyl-CoA (n-C16:0CoA)  (cytoplasm)
   Genes: SAP1_RS08925 or SAP1_RS30200 or SAP1_RS18210 or SAP1_RS11745 or SAP1_RS36190 or SAP1_RS08535 or SAP1_RS14895 or SAP1_RS07410 or SAP1_RS31995 or SAP1_RS30200 or SAP1_RS36190 or SAP1_RS08535 or SAP1_RS14895 or SAP1_RS07410 or SAP1_RS31995

2. acetyl-CoA C-acetyltransferase (ACACT1r), EC 2.3.1.9
   2 Acetyl-CoA ⇌ CoA + Acetoacetyl-CoA  (cytoplasm)
   Genes: SAP1_RS08925 or SAP1_RS30200 or SAP1_RS18210 or SAP1_RS11745 or SAP1_RS36190 or SAP1_RS08535 or SAP1_RS14895 or SAP1_RS07410 or SAP1_RS31995 or SAP1_RS08925 or SAP1_RS30200 or SAP1_RS18210 or SAP1_RS11745 or SAP1_RS36190 or SAP1_RS08535 or SAP1_RS14895 or SAP1_RS07410 or SAP1_RS31995 or SAP1_RS08925 or SAP1_RS30200 or SAP1_RS18210 or SAP1_RS11745 or SAP1_RS36190 or SAP1_RS08535 or SAP1_RS14895 or SAP1_RS07410 or SAP1_RS31995

3. 3-hydroxyacyl-CoA dehydrogenase (acetoacetyl-CoA) (HACD1), EC 1.1.1.35
   NADH + Acetoacetyl-CoA + H+ ⇌ (S)-3-Hydroxybutanoyl-CoA + NAD+  (cytoplasm)
   Genes: SAP1_RS08920 or SAP1_RS22615 or SAP1_RS34750 or SAP1_RS11750 or SAP1_RS10095 or SAP1_RS14965

4. acetyl-CoA C-acyltransferase (butanoyl-CoA) (r) (ACACT2r), EC 2.3.1.16, 2.3.1.9
   Acetyl-CoA + Butanoyl-CoA ⇌ CoA + 3-Oxohexanoyl-CoA  (cytoplasm)
   Genes: SAP1_RS08925 or SAP1_RS30200 or SAP1_RS18210 or SAP1_RS11745 or SAP1_RS36190 or SAP1_RS08535 or SAP1_RS14895 or SAP1_RS07410 or SAP1_RS31995 or SAP1_RS30200 or SAP1_RS36190 or SAP1_RS08535 or SAP1_RS14895 or SAP1_RS07410 or SAP1_RS31995

5. 3-hydroxyacyl-CoA dehydrogenase (3-oxohexanoyl-CoA) (HACD2), EC 1.1.1.211, 1.1.1.35
   NADH + H+ + 3-Oxohexanoyl-CoA ⇌ NAD+ + (S)-3-Hydroxyhexanoyl-CoA  (cytoplasm)
   Genes: SAP1_RS08920 or SAP1_RS22615 or SAP1_RS34750 or SAP1_RS11750 or SAP1_RS10095 or SAP1_RS14965

6. 3-hydroxyacyl-CoA dehydratase (3-hydroxyhexanoyl-CoA) (ECOAH2), EC 4.2.1.17, 4.2.1.74
   (S)-3-Hydroxyhexanoyl-CoA ⇌ H2O + trans-Hex-2-enoyl-CoA  (cytoplasm)
   Genes: SAP1_RS08920 or SAP1_RS22615 or SAP1_RS34750 or SAP1_RS11750 or SAP1_RS10095 or SAP1_RS14965

7. acyl-CoA dehydrogenase (hexanoyl-CoA) (ACOAD2f), EC 1.3.99.3
   FAD + Hexanoyl-CoA (n-C6:0CoA) ⇌ trans-Hex-2-enoyl-CoA + FADH2  (cytoplasm)
   Genes: SAP1_RS10125 or SAP1_RS34075 or SAP1_RS07395 or SAP1_RS34005 or SAP1_RS35640 or SAP1_RS10125 or SAP1_RS20045 or SAP1_RS04105 or SAP1_RS06840 or SAP1_RS13430 or SAP1_RS27290 or SAP1_RS07235 or SAP1_RS33720 or SAP1_RS27315 or SAP1_RS34005 or SAP1_RS36710 or SAP1_RS25995

8. acetyl-CoA C-acyltransferase (hexanoyl-CoA) (r) (ACACT3r), EC 2.3.1.9
   Hexanoyl-CoA (n-C6:0CoA) + Acetyl-CoA ⇌ CoA + 3-Oxooctanoyl-CoA  (cytoplasm)
   Genes: SAP1_RS08925 or SAP1_RS30200 or SAP1_RS18210 or SAP1_RS11745 or SAP1_RS36190 or SAP1_RS08535 or SAP1_RS14895 or SAP1_RS07410 or SAP1_RS31995 or SAP1_RS30200 or SAP1_RS36190 or SAP1_RS08535 or SAP1_RS14895 or SAP1_RS07410 or SAP1_RS31995

9. 3-hydroxyacyl-CoA dehydrogenase (3-oxooctanoyl-CoA) (HACD3), EC 1.1.1.211, 1.1.1.35
   NADH + 3-Oxooctanoyl-CoA + H+ ⇌ NAD+ + (S)-3-Hydroxyoctanoyl-CoA  (cytoplasm)
   Genes: SAP1_RS08920 or SAP1_RS22615 or SAP1_RS34750 or SAP1_RS11750 or SAP1_RS10095 or SAP1_RS14965

10. 3-hydroxyacyl-CoA dehydratase (3-hydroxyoctanoyl-CoA) (ECOAH3), EC 4.2.1.17, 4.2.1.74
   (S)-3-Hydroxyoctanoyl-CoA ⇌ trans-Oct-2-enoyl-CoA + H2O  (cytoplasm)
   Genes: SAP1_RS08920 or SAP1_RS22615 or SAP1_RS34750 or SAP1_RS11750 or SAP1_RS10095 or SAP1_RS14965

11. acyl-CoA dehydrogenase (octanoyl-CoA) (ACOAD3f), EC 1.3.3.6, 1.3.8.7, 1.3.8.8
   FAD + Octanoyl-CoA (n-C8:0CoA) ⇌ trans-Oct-2-enoyl-CoA + FADH2  (cytoplasm)
   Genes: SAP1_RS10125 or SAP1_RS34075 or SAP1_RS07395 or SAP1_RS34005 or SAP1_RS35640 or SAP1_RS10125 or SAP1_RS20045 or SAP1_RS04105 or SAP1_RS06840 or SAP1_RS13430 or SAP1_RS27290 or SAP1_RS07235 or SAP1_RS33720 or SAP1_RS27315 or SAP1_RS34005 or SAP1_RS36710 or SAP1_RS25995

12. acetyl-CoA C-acyltransferase (octanoyl-CoA) (r) (ACACT4r), EC 2.3.1.16, 2.3.1.9
   Acetyl-CoA + Octanoyl-CoA (n-C8:0CoA) ⇌ CoA + 3-Oxodecanoyl-CoA  (cytoplasm)
   Genes: SAP1_RS08925 or SAP1_RS30200 or SAP1_RS18210 or SAP1_RS11745 or SAP1_RS36190 or SAP1_RS08535 or SAP1_RS14895 or SAP1_RS07410 or SAP1_RS31995 or SAP1_RS30200 or SAP1_RS36190 or SAP1_RS08535 or SAP1_RS14895 or SAP1_RS07410 or SAP1_RS31995

13. 3-hydroxyacyl-CoA dehydrogenase (3-oxodecanoyl-CoA) (HACD4), EC 1.1.1.211, 1.1.1.35
   NADH + 3-Oxodecanoyl-CoA + H+ ⇌ (S)-3-Hydroxydecanoyl-CoA + NAD+  (cytoplasm)
   Genes: SAP1_RS08920 or SAP1_RS22615 or SAP1_RS34750 or SAP1_RS11750 or SAP1_RS10095 or SAP1_RS14965

14. 3-hydroxyacyl-CoA dehydratase (3-hydroxydecanoyl-CoA) (ECOAH4), EC 4.2.1.17, 4.2.1.74
   (S)-3-Hydroxydecanoyl-CoA ⇌ H2O + trans-Dec-2-enoyl-CoA  (cytoplasm)
   Genes: SAP1_RS08920 or SAP1_RS22615 or SAP1_RS34750 or SAP1_RS11750 or SAP1_RS10095 or SAP1_RS14965

15. acyl-CoA dehydrogenase (decanoyl-CoA) (ACOAD4f), EC 1.3.99.3
   Decanoyl-CoA (n-C10:0CoA) + FAD ⇌ trans-Dec-2-enoyl-CoA + FADH2  (cytoplasm)
   Genes: SAP1_RS10125 or SAP1_RS34075 or SAP1_RS07395 or SAP1_RS34005 or SAP1_RS35640 or SAP1_RS10125 or SAP1_RS20045 or SAP1_RS04105 or SAP1_RS06840 or SAP1_RS13430 or SAP1_RS27290 or SAP1_RS07235 or SAP1_RS33720 or SAP1_RS27315 or SAP1_RS34005 or SAP1_RS36710 or SAP1_RS25995

16. acetyl-CoA C-acyltransferase (decanoyl-CoA) (r) (ACACT5r), EC 2.3.1.9
   Acetyl-CoA + Decanoyl-CoA (n-C10:0CoA) ⇌ CoA + 3-Oxododecanoyl-CoA  (cytoplasm)
   Genes: SAP1_RS08925 or SAP1_RS30200 or SAP1_RS18210 or SAP1_RS11745 or SAP1_RS36190 or SAP1_RS08535 or SAP1_RS14895 or SAP1_RS07410 or SAP1_RS31995 or SAP1_RS30200 or SAP1_RS36190 or SAP1_RS08535 or SAP1_RS14895 or SAP1_RS07410 or SAP1_RS31995

17. 3-hydroxyacyl-CoA dehydrogenase (3-oxododecanoyl-CoA) (HACD5), EC 1.1.1.211, 1.1.1.35
   NADH + H+ + 3-Oxododecanoyl-CoA ⇌ (S)-3-Hydroxydodecanoyl-CoA + NAD+  (cytoplasm)
   Genes: SAP1_RS08920 or SAP1_RS22615 or SAP1_RS34750 or SAP1_RS11750 or SAP1_RS10095 or SAP1_RS14965

18. 3-hydroxyacyl-CoA dehydratase (3-hydroxydodecanoyl-CoA) (ECOAH5), EC 4.2.1.17, 4.2.1.74
   (S)-3-Hydroxydodecanoyl-CoA ⇌ H2O + trans-Dodec-2-enoyl-CoA  (cytoplasm)
   Genes: SAP1_RS08920 or SAP1_RS22615 or SAP1_RS34750 or SAP1_RS11750 or SAP1_RS10095 or SAP1_RS14965

19. acyl-CoA dehydrogenase (dodecanoyl-CoA) (ACOAD5f), EC 1.3.3.6, 1.3.8.7, 1.3.8.8
   Dodecanoyl-CoA (n-C12:0CoA) + FAD ⇌ trans-Dodec-2-enoyl-CoA + FADH2  (cytoplasm)
   Genes: SAP1_RS10125 or SAP1_RS34075 or SAP1_RS07395 or SAP1_RS34005 or SAP1_RS35640 or SAP1_RS10125 or SAP1_RS20045 or SAP1_RS04105 or SAP1_RS06840 or SAP1_RS13430 or SAP1_RS27290 or SAP1_RS07235 or SAP1_RS33720 or SAP1_RS27315 or SAP1_RS34005 or SAP1_RS36710 or SAP1_RS25995

20. acetyl-CoA C-acyltransferase (dodecanoyl-CoA) (r) (ACACT6r), EC 2.3.1.16, 2.3.1.9
   Acetyl-CoA + Dodecanoyl-CoA (n-C12:0CoA) ⇌ 3-Oxotetradecanoyl-CoA + CoA  (cytoplasm)
   Genes: SAP1_RS08925 or SAP1_RS30200 or SAP1_RS18210 or SAP1_RS11745 or SAP1_RS36190 or SAP1_RS08535 or SAP1_RS14895 or SAP1_RS07410 or SAP1_RS31995 or SAP1_RS30200 or SAP1_RS36190 or SAP1_RS08535 or SAP1_RS14895 or SAP1_RS07410 or SAP1_RS31995

21. 3-hydroxyacyl-CoA dehydrogenase (3-oxotetradecanoyl-CoA) (HACD6), EC 1.1.1.211, 1.1.1.35
   NADH + 3-Oxotetradecanoyl-CoA + H+ ⇌ (S)-3-Hydroxytetradecanoyl-CoA + NAD+  (cytoplasm)
   Genes: SAP1_RS08920 or SAP1_RS22615 or SAP1_RS34750 or SAP1_RS11750 or SAP1_RS10095 or SAP1_RS14965

22. 3-hydroxyacyl-CoA dehydratase (3-hydroxytetradecanoyl-CoA) (ECOAH6), EC 4.2.1.17, 4.2.1.74
   (S)-3-Hydroxytetradecanoyl-CoA ⇌ trans-Tetradec-2-enoyl-CoA + H2O  (cytoplasm)
   Genes: SAP1_RS08920 or SAP1_RS22615 or SAP1_RS34750 or SAP1_RS11750 or SAP1_RS10095 or SAP1_RS14965

23. acyl-CoA dehydrogenase (tetradecanoyl-CoA) (ACOAD6f), EC 1.3.3.6, 1.3.8.7, 1.3.8.8
   Tetradecanoyl-CoA (n-C14:0CoA) + FAD ⇌ trans-Tetradec-2-enoyl-CoA + FADH2  (cytoplasm)
   Genes: SAP1_RS10125 or SAP1_RS34075 or SAP1_RS07395 or SAP1_RS34005 or SAP1_RS35640 or SAP1_RS10125 or SAP1_RS20045 or SAP1_RS04105 or SAP1_RS06840 or SAP1_RS13430 or SAP1_RS27290 or SAP1_RS07235 or SAP1_RS33720 or SAP1_RS27315 or SAP1_RS34005 or SAP1_RS36710 or SAP1_RS25995

24. 3-cis-2-trans-enoyl-CoA isomerase (CTECOAI6), EC 5.3.3.8
   Tetradecenoyl-CoA (n-C14:1CoA) ⇌ trans-Tetradec-2-enoyl-CoA  (cytoplasm)
   Genes: SAP1_RS08920 or SAP1_RS22615 or SAP1_RS34750 or SAP1_RS11750 or SAP1_RS10095 or SAP1_RS14965

25. acetyl-CoA C-acyltransferase (tetradecanoyl-CoA) (r) (ACACT7r), EC 2.3.1.155, 2.3.1.16, 2.3.1.9
   Tetradecanoyl-CoA (n-C14:0CoA) + Acetyl-CoA ⇌ 3-Oxohexadecanoyl-CoA + CoA  (cytoplasm)
   Genes: SAP1_RS08925 or SAP1_RS30200 or SAP1_RS18210 or SAP1_RS11745 or SAP1_RS36190 or SAP1_RS08535 or SAP1_RS14895 or SAP1_RS07410 or SAP1_RS31995 or SAP1_RS30200 or SAP1_RS36190 or SAP1_RS08535 or SAP1_RS14895 or SAP1_RS07410 or SAP1_RS31995

26. 3-hydroxyacyl-CoA dehydrogenase (3-oxohexadecanoyl-CoA) (HACD7), EC 1.1.1.211, 1.1.1.35
   3-Oxohexadecanoyl-CoA + NADH + H+ ⇌ NAD+ + (S)-3-Hydroxyhexadecanoyl-CoA  (cytoplasm)
   Genes: SAP1_RS08920 or SAP1_RS22615 or SAP1_RS34750 or SAP1_RS11750 or SAP1_RS10095 or SAP1_RS14965

27. 3-hydroxyacyl-CoA dehydratase (3-hydroxyhexadecanoyl-CoA) (ECOAH7), EC 4.2.1.17, 4.2.1.74
   (S)-3-Hydroxyhexadecanoyl-CoA ⇌ trans-Hexadec-2-enoyl-CoA + H2O  (cytoplasm)
   Genes: SAP1_RS08920 or SAP1_RS22615 or SAP1_RS34750 or SAP1_RS11750 or SAP1_RS10095 or SAP1_RS14965

28. acyl-CoA dehydrogenase (hexadecanoyl-CoA) (ACOAD7f), EC 1.3.3.6, 1.3.8.7, 1.3.8.8
   FAD + Palmitoyl-CoA (n-C16:0CoA) ⇌ FADH2 + trans-Hexadec-2-enoyl-CoA  (cytoplasm)
   Genes: SAP1_RS10125 or SAP1_RS34075 or SAP1_RS07395 or SAP1_RS34005 or SAP1_RS35640 or SAP1_RS10125 or SAP1_RS20045 or SAP1_RS04105 or SAP1_RS06840 or SAP1_RS13430 or SAP1_RS27290 or SAP1_RS07235 or SAP1_RS33720 or SAP1_RS27315 or SAP1_RS34005 or SAP1_RS36710 or SAP1_RS25995

29. 3-cis-2-trans-enoyl-CoA isomerase (CTECOAI7), EC 5.3.3.8
   Hexadecenoyl-CoA (n-C16:1CoA) ⇌ trans-Hexadec-2-enoyl-CoA  (cytoplasm)
   Genes: SAP1_RS08920 or SAP1_RS22615 or SAP1_RS34750 or SAP1_RS11750 or SAP1_RS10095 or SAP1_RS14965

30. acetyl-CoA carboxylase (ACCOAC), EC 6.4.1.2
   Bicarbonate + ATP + Acetyl-CoA → ADP + Malonyl-CoA + H+ + Phosphate  (cytoplasm)
   Genes: SAP1_RS29600 or SAP1_RS20050 or SAP1_RS34505 or SAP1_RS17330 or SAP1_RS27300

31. Malonyl-CoA-ACP transacylase (MCOATA), EC 2.3.1.-, 2.3.1.0, 2.3.1.39
   Malonyl-CoA + acyl carrier protein ⇌ CoA + Malonyl-[acyl-carrier protein]  (cytoplasm)
   Genes: (SAP1_RS29920 and SAP1_RS29910) or SCO0549 or SCO1267 or SCO1272

32. beta-ketoacyl-ACP synthase (KAS14), EC 2.3.1.-, 2.3.1.179, 2.3.1.180
   Acetyl-ACP + H+ + Malonyl-[acyl-carrier protein] → Acetoacetyl-ACP + acyl carrier protein + CO2  (cytoplasm)
   Genes: SAP1_RS14805 or SAP1_RS12450 or SAP1_RS29905 or SAP1_RS18985 or SAP1_RS15360 or SAP1_RS12025 or SAP1_RS14805 or SAP1_RS14810 or SAP1_RS18960 or SAP1_RS12450 or SAP1_RS29905 or SAP1_RS18985 or SAP1_RS12445 or SAP1_RS15360 or SAP1_RS12025 or SAP1_RS00960

33. 2-Methyl-butanoyl-CoA-ACP transacylase (2MBCOATA)
   acyl carrier protein + 2-Methylbutanoyl-CoA ⇌ Ante-isovaleryl-ACP (ante-iso-C5:0ACP) + CoA  (cytoplasm)
   Genes: SAP1_RS29915 or SAP1_RS09690 or SAP1_RS12015 or SAP1_RS03555 or (SAP1_RS29910 and SAP1_RS29915 and SAP1_RS09690 and SAP1_RS12015 and SAP1_RS03555) or SCO0549 or SCO1267 or SCO1272

34. Acetyl-CoA ACP transacylase (ACOATA), EC 2.3.1.-, 2.3.1.179, 2.3.1.180
   Acetyl-CoA + acyl carrier protein ⇌ Acetyl-ACP + CoA  (cytoplasm)
   Genes: SAP1_RS29915 or SAP1_RS09690 or SAP1_RS12015 or SAP1_RS03555 or (SAP1_RS29910 and SAP1_RS29915 and SAP1_RS09690 and SAP1_RS12015 and SAP1_RS03555) or SCO0549 or SCO1267 or SCO1272

35. Butyryl-CoA-ACP transacylase (BCOATA)
   acyl carrier protein + Butanoyl-CoA ⇌ Butyryl-ACP (n-C4:0ACP) + CoA  (cytoplasm)
   Genes: SAP1_RS29915 or SAP1_RS09690 or SAP1_RS12015 or SAP1_RS03555 or (SAP1_RS29910 and SAP1_RS29915 and SAP1_RS09690 and SAP1_RS12015 and SAP1_RS03555) or SCO0549 or SCO1267 or SCO1272

36. Isobutiryl-CoA-ACP transacylase (IBCOATA)
   Isobutyryl-CoA + acyl carrier protein ⇌ CoA + Isobutyryl-ACP (iso-C4:0ACP)  (cytoplasm)
   Genes: SAP1_RS29915 or SAP1_RS09690 or SAP1_RS12015 or SAP1_RS03555 or (SAP1_RS29910 and SAP1_RS29915 and SAP1_RS09690 and SAP1_RS12015 and SAP1_RS03555) or SCO0549 or SCO1267 or SCO1272

37. Isovaleryl-CoA-ACP transacylase (IVCOATA)
   Isovaleryl-CoA + acyl carrier protein ⇌ CoA + Isovaleryl-ACP (iso-C5:0ACP)  (cytoplasm)
   Genes: SAP1_RS29915 or SAP1_RS09690 or SAP1_RS12015 or SAP1_RS03555 or (SAP1_RS29910 and SAP1_RS29915 and SAP1_RS09690 and SAP1_RS12015 and SAP1_RS03555) or SCO0549 or SCO1267 or SCO1272

38. Propionyl-CoA-ACP transacylase (PCOATA)
   acyl carrier protein + Propanoyl-CoA ⇌ Propionyl-ACP (n-C3:0ACP) + CoA  (cytoplasm)
   Genes: SAP1_RS29915 or SAP1_RS09690 or SAP1_RS12015 or SAP1_RS03555 or (SAP1_RS29910 and SAP1_RS29915 and SAP1_RS09690 and SAP1_RS12015 and SAP1_RS03555) or SCO0549 or SCO1267 or SCO1272

39. beta-ketoacyl-ACP synthase (2) (KAS15), EC 2.3.1.180
   H+ + Acetyl-CoA + Malonyl-[acyl-carrier protein] → CoA + Acetoacetyl-ACP + CO2  (cytoplasm)
   Genes: SAP1_RS29915 or SAP1_RS09690 or SAP1_RS12015 or SAP1_RS03555 or (SAP1_RS29910 and SAP1_RS29915 and SAP1_RS09690 and SAP1_RS12015 and SAP1_RS03555) or SCO0549 or SCO1267 or SCO1272

40. Malonyl-ACP decarboxylase (MACPD), EC 2.3.1, 4.1.1.87
   H+ + Malonyl-[acyl-carrier protein] → Acetyl-ACP + CO2  (cytoplasm)
   Genes: SAP1_RS14805 or SAP1_RS12450 or SAP1_RS29905 or SAP1_RS18985 or SAP1_RS15360 or SAP1_RS12025

41. acyl-CoA dehydrogenase (butanoyl-CoA) (ACOAD1f), EC 1.3.3.6, 1.3.8.1, 1.3.8.7
   FAD + Butanoyl-CoA ⇌ Crotonoyl-CoA + FADH2  (cytoplasm)
   Genes: SAP1_RS10125 or SAP1_RS34075 or SAP1_RS07395 or SAP1_RS34005 or SAP1_RS35640 or SAP1_RS10125 or SAP1_RS20045 or SAP1_RS04105 or SAP1_RS06840 or SAP1_RS13430 or SAP1_RS27290 or SAP1_RS07235 or SAP1_RS33720 or SAP1_RS27315 or SAP1_RS34005 or SAP1_RS36710 or SAP1_RS25995

42. acyl-CoA dehydrogenase (octadecanoyl-CoA) (ACOAD8f)
   FAD + Stearoyl-CoA (n-C18:0CoA) ⇌ FADH2 + trans-Octadec-2-enoyl-CoA  (cytoplasm)
   Genes: SAP1_RS10125 or SAP1_RS34075 or SAP1_RS07395 or SAP1_RS34005 or SAP1_RS35640 or SAP1_RS10125 or SAP1_RS20045 or SAP1_RS04105 or SAP1_RS06840 or SAP1_RS13430 or SAP1_RS27290 or SAP1_RS07235 or SAP1_RS33720 or SAP1_RS27315 or SAP1_RS34005 or SAP1_RS36710 or SAP1_RS25995

43. 3-cis-2-trans-enoyl-CoA isomerase (CTECOAI8), EC 5.3.3.8
   Octadecenoyl-CoA (n-C18:1CoA) ⇌ trans-Octadec-2-enoyl-CoA  (cytoplasm)
   Genes: SAP1_RS08920 or SAP1_RS22615 or SAP1_RS34750 or SAP1_RS11750 or SAP1_RS10095 or SAP1_RS14965

44. 3-hydroxyacyl-CoA dehydratase (3-hydroxyoctadecanoyl-CoA) (ECOAH8), EC 4.2.1.134, 4.2.1.17
   (S)-3-Hydroxyoctadecanoyl-CoA ⇌ trans-Octadec-2-enoyl-CoA + H2O  (cytoplasm)
   Genes: SAP1_RS08920 or SAP1_RS22615 or SAP1_RS34750 or SAP1_RS11750 or SAP1_RS10095 or SAP1_RS14965

45. 3-hydroxyacyl-CoA dehydrogenase (3-oxooctadecanoyl-CoA) (HACD8), EC 1.1.1.35
   NADH + H+ + 3-Oxooctadecanoyl-CoA ⇌ NAD+ + (S)-3-Hydroxyoctadecanoyl-CoA  (cytoplasm)
   Genes: SAP1_RS08920 or SAP1_RS22615 or SAP1_RS34750 or SAP1_RS11750 or SAP1_RS10095 or SAP1_RS14965